Cardiolipin Biosynthesis CL(15:0/19:0/24:0/a-25:0) (SMP0222077)

Organism: Homo sapiens
Category: Metabolite Pathway / Metabolic

Description
Cardiolipin (CL) is an important component of the inner mitochondrial membrane where it constitutes about 20% of the total lipid composition. It is essential for the optimal function of numerous enzymes that are involved in mitochondrial energy metabolism (Wikipedia). Cardiolipin biosynthesis occurs mainly in the mitochondria, but there also exists an alternative synthesis route for CDP-diacylglycerol that takes place in the endoplasmic reticulum. This second route may supplement this pathway. All membrane-localized enzymes are coloured dark green in the image. First, dihydroxyacetone phosphate (or glycerone phosphate) from glycolysis is used by the cytosolic enzyme glycerol-3-phosphate dehydrogenase [NAD(+)] to synthesize sn-glycerol 3-phosphate. Second, the mitochondrial outer membrane enzyme glycerol-3-phosphate acyltransferase esterifies an acyl-group to the sn-1 position of sn-glycerol 3-phosphate to form 1-acyl-sn-glycerol 3-phosphate (lysophosphatidic acid or LPA). Third, the enzyme 1-acyl-sn-glycerol-3-phosphate acyltransferase converts LPA into phosphatidic acid (PA or 1,2-diacyl-sn-glycerol 3-phosphate) by esterifying an acyl-group to the sn-2 position of the glycerol backbone. PA is then transferred to the inner mitochondrial membrane to continue cardiolipin synthesis. Fourth, magnesium-dependent phosphatidate cytidylyltransferase catalyzes the conversion of PA into CDP-diacylglycerol. Fifth, CDP-diacylglycerol--glycerol-3-phosphate 3-phosphatidyltransferase synthesizes phosphatidylglycerophosphate (PGP). Sixth, phosphatidylglycerophosphatase and protein-tyrosine phosphatase dephosphorylates PGP to form phosphatidylglycerol (PG). Last, cardiolipin synthase catalyzes the synthesis of cardiolipin by transferring a phosphatidyl group from a second CDP-diacylglycerol to PG. It requires a divalent metal cation cofactor.

Reactions among these elements
1. Dihydroxyacetone phosphate + NADH => Glycerol 3-phosphate + NAD; catalysed by Glycerol-3-phosphate dehydrogenase [NAD(+)], cytoplasmic (GPD1)
2. CDP-DG(15:0/15:0) + Glycerol 3-phosphate => PGP(15:0/15:0) + Cytidine monophosphate; catalysed by CDP-diacylglycerol--glycerol-3-phosphate 3-phosphatidyltransferase, mitochondrial

Proteins
Glycerol-3-phosphate dehydrogenase [NAD(+)], cytoplasmic (GPD1, P21695); 1-Acyl-sn-glycerol-3-phosphate acyltransferase epsilon (AGPAT5, Q9NUQ2); Phosphatidate cytidylyltransferase 2 (CDS2, O95674); CDP-diacylglycerol--glycerol-3-phosphate 3-phosphatidyltransferase, mitochondrial (PGS1, Q32NB8); Phosphatidylglycerophosphatase and protein-tyrosine phosphatase 1 (PTPMT1, Q8WUK0); Cardiolipin synthase (CRLS1, Q9UJA2); Glycerol-3-phosphate acyltransferase

Genes in the diagram
GPAM

Metabolites
CDP-DG(15:0/15:0); Coenzyme A; Cytidine monophosphate; Cytidine triphosphate; Dihydroxyacetone phosphate; Glycerol 3-phosphate; Hydrogen Ion; LysoPA(15:0/0:0); NAD; NADH; Oleoyl-CoA; PA(15:0/15:0); PG(16:0/16:0); PGP(15:0/15:0); Phosphate; Pyrophosphate; Tetradecanoyl-CoA ; Water

References
PMID 16678169, PMID 21173190, PMID 22409430, PMID 18238778, PMID 24549054, PMID 7772607, PMID 14702039, PMID 17974005